One subsystem of AGORA2 Lachnospira nov ERR1203977, a genome-scale metabolic model of Lachnospira nov ERR1203977, version 2.01: 3 reactions and 5 genes.
Reactions are grouped by the subsystem they have in other AGORA2 strains.

1. AMP,sulfite:(FAD) oxidoreductase, EC 1.8.99.2
   AMP + FAD + 2 H+ + Sulfite <-> 5-adenylyl sulfate(2-) + FADH2  (cytoplasm)
   Genes: ERR1203977.contigs.RAST.CDS.2356 and ERR1203977.contigs.RAST.CDS.2357

2. Sulfate adenyltransferase, EC 2.7.7.4
   ATP + GTP + H2O + sulfate -> 5-adenylyl sulfate(2-) + GDP + phosphate + Diphosphate  (cytoplasm)
   Genes: ERR1203977.contigs.RAST.CDS.2358 and ERR1203977.contigs.RAST.CDS.2359

3. Thioredoxin reductase (EC 1.8.1.9)
   H+ + NADPH + Oxidized thioredoxin <-> NADP+ + Reduced thioredoxin  (cytoplasm)
   Genes: ERR1203977.contigs.RAST.CDS.2244

Subsystem: Sulfur metabolism